Diaphorobacter-nitroreducens (paromita98/RECONSTRUCTION-OF-GENOME-SCALE-METABOLIC-MODEL): photorespiration III
Organism: Diaphorobacter nitroreducens
7 reactions and 7 genes.

1. Glycolate:NAD+ oxidoreductase (rxn00512_c0), EC 1.1.1.26
   NAD + Glycolate => H+ + Glyoxalate + NADH  (cytosol)
   Genes: NZ_CP016278_1_1204341_1205324

2. D-Glycerate:NAD+ 2-oxidoreductase (rxn01011_c0), EC 1.1.1.26
   NAD + Glycerate <=> H+ + NADH + Hydroxypyruvate  (cytosol)
   Genes: NZ_CP016278_1_1204341_1205324 or NZ_CP016278_1_1577357_1576389 or NZ_CP016278_1_3751993_3752910

3. ATP:(R)-glycerate 2-phosphotransferase (rxn08647_c0), EC 2.7.1.165
   ATP + Glycerate => H+ + ADP + 2-Phospho-D-glycerate  (cytosol)
   Genes: NZ_CP016278_1_2099935_2098640

4. Glycolate oxidase (rxn08655_c0), EC 1.1.99.14
   Glycolate + Ubiquinone-8 => Glyoxalate + Ubiquinol-8  (cytosol)
   Genes: NZ_CP016278_1_3042145_3040916 and NZ_CP016278_1_3044060_3042978

5. Glycolate:(FAD) 2-oxidoreductase (rxn11933_c0), EC 1.1.99.14
   H+ + FAD + Glycolate => Glyoxalate + FADH2  (cytosol)
   Genes: NZ_CP016278_1_3042145_3040916 and NZ_CP016278_1_3044060_3042978

6. 5,10-Methylenetetrahydrofolate:glycine hydroxymethyltransferase (rxn00692_c0), EC 2.1.2.1
   H2O + Glycine + 5-10-Methylenetetrahydrofolate <=> L-Serine + Tetrahydrofolate  (cytosol)
   Genes: NZ_CP016278_1_657454_656216

7. 5,10-methylenetetrahydromethanopterin:glycine hydroxymethyltransferase (rxn15964_c0), EC 2.1.2.1
   L-Serine + H4MPT => H2O + Glycine + 5,10-Methylenetetrahydromethanopterin  (cytosol)
   Genes: NZ_CP016278_1_657454_656216 Closed in the default model.